De Novo Triacylglycerol Biosynthesis TG(20:0/22:0/a-21:0) (SMP0101940, PW102980)

Organism: Mus musculus
Category: Metabolic

Summary:
A triglyceride (TG, triacylglycerol, TAG, or triacylglyceride) is an ester derived from glycerol and three fatty acids. Triglycerides are the main constituents of body fat in humans and other animals, as well as vegetable fat. They are also present in the blood to enable the bidirectional transference of adipose fat and blood glucose from the liver, and are a major component of human skin oils (Wikipedia). De novo biosynthesis of triglycerides is also known as the phosphatidic acid pathway, and it is mainly associated with the liver and adipose tissue. All membrane-localized enzymes are coloured dark green in the image. First, dihydroxyacetone phosphate (or glycerone phosphate) from glycolysis is used by the cytosolic enzyme glycerol-3-phosphate dehydrogenase [NAD(+)] to synthesize sn-glycerol 3-phosphate. Second, the mitochondrial outer membrane enzyme glycerol-3-phosphate acyltransferase esterifies an acyl-group to the sn-1 position of sn-glycerol 3-phosphate to form 1-acyl-sn-glycerol 3-phosphate (lysophosphatidic acid or LPA). The next three steps are localized to the endoplasmic reticulum membrane. The enzyme 1-acyl-sn-glycerol-3-phosphate acyltransferase converts LPA into phosphatidic acid (1,2-diacyl-sn-glycerol 3-phosphate) by esterifying an acyl-group to the sn-2 position of the glycerol backbone. Next, magnesium-dependent phosphatidate phosphatase catalyzes the conversion of phosphatidic acid into diacylglycerol. Last, the enzyme diacylglycerol O-acyltransferase synthesizes triacylglycerol from diacylglycerol and a fatty acyl-CoA.

Steps:
1. NADH + Dihydroxyacetone phosphate + Hydrogen Ion => NAD + Glycerol 3-phosphate; enzyme: Glycerol-3-phosphate dehydrogenase [NAD(+)], cytoplasmic (Gpd1)
2. Eicosanoyl-CoA + Glycerol 3-phosphate => Coenzyme A + LPA(20:0/0:0); enzyme: Glycerol-3-phosphate acyltransferase 1, mitochondrial (Gpam)
3. Transport: LPA(20:0/0:0) [Mitochondrial Outer Membrane] => LPA(20:0/0:0) [Endoplasmic Reticulum Membrane]
4. LPA(20:0/0:0) + Docosanoyl-CoA => Coenzyme A + PA(20:0/22:0); enzyme: 1-acyl-sn-glycerol-3-phosphate acyltransferase beta (Agpat2)
5. Water + PA(20:0/22:0) => Phosphate + DG(20:0/22:0/0:0); enzyme: Phosphatidate phosphatase LPIN1 (Lpin1)
6. Anteisoheneicosanoyl-CoA + DG(20:0/22:0/0:0) => Coenzyme A + TG(20:0/22:0/a-21:0); enzyme: Diacylglycerol O-acyltransferase 1 (Dgat1)

Linked pathways:
Glycolysis via Dihydroxyacetone phosphate

Proteins:
Diacylglycerol O-acyltransferase 1 (Dgat1, Q9Z2A7); Glycerol-3-phosphate acyltransferase 1, mitochondrial (Gpam, Q61586); Phosphatidate phosphatase LPIN1 (Lpin1, Q91ZP3); 1-acyl-sn-glycerol-3-phosphate acyltransferase beta (Agpat2, Q8K3K7); Glycerol-3-phosphate dehydrogenase [NAD(+)], cytoplasmic (Gpd1, P13707)

Metabolites:
Anteisoheneicosanoyl-CoA; Coenzyme A; DG(20:0/22:0/0:0); Dihydroxyacetone phosphate; Docosanoyl-CoA; Eicosanoyl-CoA; Glycerol 3-phosphate; Hydrogen Ion; LPA(20:0/0:0); NAD; NADH; PA(20:0/22:0); Phosphate; TG(20:0/22:0/a-21:0); Water